LPL_RA11 (Devlin-Moyer/macaw): glycolysis I (from glucose 6-phosphate)
Organism: Lactiplantibacillus plantarum WCFS1
10 reactions and 13 genes.

1. phosphoglucose isomerase;glucose-6-phosphate isomerase;Glucose-6-phosphate isomerase;glucose 6-phosphate isomerase;phosphohexose isomerase, EC 5.3.1.9
   D-glucose-6-phosphate <-> beta-D-fructofuranose 6-phosphate  (system)
   Genes: lp_2502

2. 6-phosphofructokinase;6-phosphofructose kinase, EC 2.7.1.11
   ATP + beta-D-fructofuranose 6-phosphate -> ADP + fructose 1,6-bisphosphate + H+  (system)
   Genes: lp_1898

3. D-fructose-1,6-bisphosphate D-glyceraldehyde-3-phosphate-lyase (glycerone-phosphate-forming);fructose-bisphosphate aldolase;fructose bisphosphate aldolase;fructose-1,6-bisphosphate aldolase;fructose-1,6-biphosphate aldolase;fructose-1,6-phosphate aldolase, EC 4.1.2.13
   fructose 1,6-bisphosphate <-> glycerone phosphate + D-glyceraldehyde 3-phosphate  (system)
   Genes: lp_0330

4. triosephosphate isomerase;triose-phosphate isomerase;D-glyceraldehyde-3-phosphate aldose-ketose-isomerase;triose phosphate isomerase, EC 5.3.1.1
   D-glyceraldehyde 3-phosphate <-> glycerone phosphate  (system)
   Genes: lp_0791

5. glyceraldehyde-3-phosphate dehydrogenase;glyceraldehyde 3-phosphate dehydrogenase;NAD+-dependent glyceraldehyde-3-phosphate dehydrogenase;NAD-dependent glyceraldehyde-3-phosphate dehydrogenase, EC 1.2.1.12
   D-glyceraldehyde 3-phosphate + NAD+ + phosphate <-> 3-phospho-D-glyceroyl-phosphate + NADH + H+  (system)
   Genes: lp_0789

6. phosphoglycerate kinase;3-phosphoglycerate kinase, EC 2.7.2.3
   ATP + 3-phospho-D-glycerate <-> ADP + 3-phospho-D-glyceroyl-phosphate  (system)
   Genes: lp_0790

7. enolase;phosphoglycerate enolase;phosphopyruvate hydratase, EC 4.2.1.11
   2-phospho-D-glycerate <-> phosphoenolpyruvate + H2O  (system)
   Genes: lp_0792 or lp_1920

8. pyruvate kinase, EC 2.7.1.40
   ADP + phosphoenolpyruvate + H+ -> ATP + pyruvate  (system)
   Genes: lp_1897

9. pyruvate, water dikinase;phosphoenolpyruvate synthetase, EC 2.7.9.2
   ATP + pyruvate + H2O -> AMP + phosphoenolpyruvate + 2 H+ + phosphate  (system)
   Genes: lp_1274 or lp_1912

10. 2,3-bisphosphoglycerate-dependent phosphoglycerate mutase, EC 5.4.2.11
   2-phospho-D-glycerate <-> 3-phospho-D-glycerate  (system)
   Genes: lp_0597 or lp_3170

Genes: lp_1898, lp_0790, lp_0791, lp_0330, lp_1274, lp_1912, lp_2502, lp_0792, lp_1920, lp_1897, lp_0789, lp_0597, lp_3170